# Metabolic pathways - Enterobacter roggenkampii 35734 (part 3 of 7)
KEGG pathway ecls01100
Organism: Enterobacter roggenkampii 35734 (Prokaryotes > Bacteria > Enterobacteria > Enterobacter)
Genes are placed on KEGG's reference pathway by orthology. The organism may not use every step.
Only part of this genome's gene assignments is listed here.

Coenzyme A biosynthesis, pantothenate => CoA (module M00120, complete in this genome):
3) (R)-4'-Phosphopantothenoyl-L-cysteine <=> Pantetheine 4'-phosphate. (R)-4'-Phosphopantothenoyl-L-cysteine <=> Pantetheine 4'-phosphate + CO2 (R03269, EC 4.1.1.36). Catalysed by phosphopantothenoylcysteine decarboxylase / phosphopantothenate---cysteine ligase: LI67_001440.
4) Pantetheine 4'-phosphate <=> Dephospho-CoA. ATP + Pantetheine 4'-phosphate <=> Diphosphate + Dephospho-CoA (R03035, EC 2.7.7.3). Catalysed by pantetheine-phosphate adenylyltransferase: coaD (LI67_001465).
5) Dephospho-CoA <=> CoA. ATP + Dephospho-CoA <=> ADP + CoA (R00130, EC 2.7.1.24). Catalysed by dephospho-CoA kinase: coaE (LI67_004705).

Biotin biosynthesis, pimeloyl-ACP/CoA => biotin (module M00123, complete in this genome):
1) Pimeloyl-[acyl-carrier protein] <=> 8-Amino-7-oxononanoate. Pimeloyl-[acyl-carrier protein] + L-Alanine <=> 8-Amino-7-oxononanoate + Acyl-carrier protein + CO2 (R10124, EC 2.3.1.47). Catalysed by 8-amino-7-oxononanoate synthase: LI67_007550.
2) New starting compound: Pimeloyl-CoA <=> 8-Amino-7-oxononanoate. Pimeloyl-CoA + L-Alanine <=> 8-Amino-7-oxononanoate + CoA + CO2 (R03210, EC 2.3.1.47). Catalysed by 8-amino-7-oxononanoate synthase: LI67_007550.
3) 8-Amino-7-oxononanoate <=> 7,8-Diaminononanoate. S-Adenosyl-L-methionine + 8-Amino-7-oxononanoate <=> S-Adenosyl-4-methylthio-2-oxobutanoate + 7,8-Diaminononanoate (R03231, EC 2.6.1.62). Catalysed by adenosylmethionine---8-amino-7-oxononanoate aminotransferase: LI67_007540.
4) 7,8-Diaminononanoate <=> Dethiobiotin. ATP + 7,8-Diaminononanoate + CO2 <=> ADP + Orthophosphate + Dethiobiotin (R03182, EC 6.3.3.3). Catalysed by dethiobiotin synthetase: bioD (LI67_007560), LI67_011125.
5) Dethiobiotin <=> Biotin. Dethiobiotin + Sulfur donor + 2 S-Adenosyl-L-methionine + 2 e- + 2 H+ <=> Biotin + 2 L-Methionine + 2 5'-Deoxyadenosine (R01078, EC 2.8.1.6). Catalysed by biotin synthase: LI67_007545.

Arginine succinyltransferase pathway, arginine => glutamate (module M00879, complete in this genome):
1) L-Arginine <=> N2-Succinyl-L-arginine. Succinyl-CoA + L-Arginine <=> CoA + N2-Succinyl-L-arginine (R00832, EC 2.3.1.109). Catalysed by arginine N-succinyltransferase: LI67_010065.
2) N2-Succinyl-L-arginine <=> N2-Succinyl-L-ornithine. N2-Succinyl-L-arginine + 2 H2O <=> N2-Succinyl-L-ornithine + CO2 + 2 Ammonia (R04189, EC 3.5.3.23). Catalysed by succinylarginine dihydrolase: LI67_010075.
3) N2-Succinyl-L-ornithine <=> N-Succinyl-L-glutamate 5-semialdehyde. N2-Succinyl-L-ornithine + 2-Oxoglutarate <=> N-Succinyl-L-glutamate 5-semialdehyde + L-Glutamate (R04217, EC 2.6.1.81). Catalysed by succinylornithine aminotransferase: LI67_010060.
4) N-Succinyl-L-glutamate 5-semialdehyde <=> N-Succinyl-L-glutamate. N-Succinyl-L-glutamate 5-semialdehyde + NAD+ + H2O <=> N-Succinyl-L-glutamate + NADH + H+ (R05049, EC 1.2.1.71). Catalysed by succinylglutamic semialdehyde dehydrogenase: astD (LI67_010070).
5) N-Succinyl-L-glutamate <=> L-Glutamate. N-Succinyl-L-glutamate + H2O <=> L-Glutamate + Succinate (R00411, EC 3.5.1.96). Catalysed by succinylglutamate desuccinylase: LI67_010080.

PreQ1 biosynthesis, GTP => 7-Aminomethyl-7-deazaguanine (module M00988, complete in this genome):
1) GTP <=> Formamidopyrimidine nucleoside triphosphate. GTP + H2O <=> Formamidopyrimidine nucleoside triphosphate (R00428, EC 3.5.4.16). Catalysed by GTP cyclohydrolase IA: folE (LI67_016190).
2) Formamidopyrimidine nucleoside triphosphate <=> 2,5-Diaminopyrimidine nucleoside triphosphate. Formamidopyrimidine nucleoside triphosphate + H2O <=> 2,5-Diaminopyrimidine nucleoside triphosphate + Formate (R05046, EC 3.5.4.16). Catalysed by GTP cyclohydrolase IA: folE.
3) 2,5-Diaminopyrimidine nucleoside triphosphate <=> 2,5-Diamino-6-(5'-triphosphoryl-3',4'-trihydroxy-2'-oxopentyl)-amino-4-oxopyrimidine (R05048, EC 3.5.4.16). Catalysed by GTP cyclohydrolase IA: folE.
4) 2,5-Diamino-6-(5'-triphosphoryl-3',4'-trihydroxy-2'-oxopentyl)-amino-4-oxopyrimidine <=> 7,8-Dihydroneopterin 3'-triphosphate. 7,8-Dihydroneopterin 3'-triphosphate + H2O <=> 2,5-Diamino-6-(5'-triphosphoryl-3',4'-trihydroxy-2'-oxopentyl)-amino-4-oxopyrimidine (R04639, EC 3.5.4.16). Catalysed by GTP cyclohydrolase IA: folE.
5) 7,8-Dihydroneopterin 3'-triphosphate <=> 6-Carboxy-5,6,7,8-tetrahydropterin. Reaction R09959.
6) 6-Carboxy-5,6,7,8-tetrahydropterin <=> 7-Carboxy-7-carbaguanine. Reaction R10002.
7) 7-Carboxy-7-carbaguanine <=> 7-Cyano-7-carbaguanine. Reaction R09978.
8) 7-Cyano-7-carbaguanine <=> 7-Aminomethyl-7-carbaguanine. 7-Aminomethyl-7-carbaguanine + 2 NADP+ <=> 7-Cyano-7-carbaguanine + 2 NADPH + 2 H+ (R07605, EC 1.7.1.13). Catalysed by 7-cyano-7-deazaguanine reductase: queF (LI67_019175).

Polyamine biosynthesis, arginine => agmatine => putrescine => spermidine (module M00133, complete in this genome):
1) L-Arginine <=> Agmatine. L-Arginine <=> Agmatine + CO2 (R00566, EC 4.1.1.19). Catalysed by arginine decarboxylase: LI67_019710.
2) Agmatine <=> Putrescine. Agmatine + H2O <=> Putrescine + Urea (R01157, EC 3.5.3.11). Catalysed by agmatinase: LI67_019675.
3) New starting compound: S-Adenosyl-L-methionine <=> S-Adenosylmethioninamine. Reaction R00178 (LI67_004805), as in step 2 of module M00034.
4) S-Adenosylmethioninamine + Putrescine <=> Spermidine. Reaction R01920 (LI67_004810), as in step 3 of module M00034.

Pyridoxal phosphate biosynthesis, erythrose-4P => pyridoxal-P (module M00124, complete in this genome):
1) D-Erythrose 4-phosphate <=> 4-Phospho-D-erythronate. D-Erythrose 4-phosphate + NAD+ + H2O <=> 4-Phospho-D-erythronate + NADH + H+ (R01825, EC 1.2.1.72). Catalysed by D-erythrose 4-phosphate dehydrogenase: gapA (LI67_019655).
2) 4-Phospho-D-erythronate <=> 2-Oxo-3-hydroxy-4-phosphobutanoate. Reaction R04210.
3) 2-Oxo-3-hydroxy-4-phosphobutanoate <=> O-Phospho-4-hydroxy-L-threonine. O-Phospho-4-hydroxy-L-threonine + 2-Oxoglutarate <=> 2-Oxo-3-hydroxy-4-phosphobutanoate + L-Glutamate (R05085, EC 2.6.1.52). Catalysed by phosphoserine aminotransferase: LI67_008370.
4) O-Phospho-4-hydroxy-L-threonine <=> 2-Amino-3-oxo-4-phosphonooxybutyrate. O-Phospho-4-hydroxy-L-threonine + NAD+ <=> 2-Amino-3-oxo-4-phosphonooxybutyrate + NADH + H+ (R05681, EC 1.1.1.262). Catalysed by 4-hydroxythreonine-4-phosphate dehydrogenase: pdxA (LI67_004460).
5) 2-Amino-3-oxo-4-phosphonooxybutyrate <=> 3-Amino-2-oxopropyl phosphate. 2-Amino-3-oxo-4-phosphonooxybutyrate <=> 3-Amino-2-oxopropyl phosphate + CO2 (R07406, EC 1.1.1.262). Catalysed by 4-hydroxythreonine-4-phosphate dehydrogenase: pdxA.
6) 3-Amino-2-oxopropyl phosphate <=> Pyridoxine phosphate. Reaction R05838.
7) Pyridoxine phosphate <=> Pyridoxal phosphate. Reaction R00278.

C5 isoprenoid biosynthesis, non-mevalonate pathway (module M00096, complete in this genome):
1) D-Glyceraldehyde 3-phosphate + Pyruvate <=> 1-Deoxy-D-xylulose 5-phosphate. Pyruvate + D-Glyceraldehyde 3-phosphate <=> 1-Deoxy-D-xylulose 5-phosphate + CO2 (R05636, EC 2.2.1.7). Catalysed by 1-deoxy-D-xylulose-5-phosphate synthase: LI67_005855.
2) 1-Deoxy-D-xylulose 5-phosphate <=> 2-C-Methyl-D-erythritol 4-phosphate. Reaction R05688.
3) 2-C-Methyl-D-erythritol 4-phosphate <=> 4-(Cytidine 5'-diphospho)-2-C-methyl-D-erythritol. Reaction R05633.
4) 4-(Cytidine 5'-diphospho)-2-C-methyl-D-erythritol <=> 2-Phospho-4-(cytidine 5'-diphospho)-2-C-methyl-D-erythritol. 4-(Cytidine 5'-diphospho)-2-C-methyl-D-erythritol + ATP <=> 2-Phospho-4-(cytidine 5'-diphospho)-2-C-methyl-D-erythritol + ADP (R05634, EC 2.7.1.148). Catalysed by 4-diphosphocytidyl-2-C-methyl-D-erythritol kinase: LI67_013005.
5) 2-Phospho-4-(cytidine 5'-diphospho)-2-C-methyl-D-erythritol <=> 2-C-Methyl-D-erythritol 2,4-cyclodiphosphate. 2-Phospho-4-(cytidine 5'-diphospho)-2-C-methyl-D-erythritol <=> 2-C-Methyl-D-erythritol 2,4-cyclodiphosphate + CMP (R05637, EC 4.6.1.12). Catalysed by 2-C-methyl-D-erythritol 2,4-cyclodiphosphate synthase: ispF (LI67_019015).
6) 2-C-Methyl-D-erythritol 2,4-cyclodiphosphate <=> 1-Hydroxy-2-methyl-2-butenyl 4-diphosphate. Reaction R08689 or R10859.
7) 1-Hydroxy-2-methyl-2-butenyl 4-diphosphate <=> Isopentenyl diphosphate. 1-Hydroxy-2-methyl-2-butenyl 4-diphosphate + 2 Reduced ferredoxin + 2 H+ <=> Isopentenyl diphosphate + 2 Oxidized ferredoxin + H2O (R05884, EC 1.17.7.4). Catalysed by 4-hydroxy-3-methylbut-2-en-1-yl diphosphate reductase: ispH (LI67_004400).
8) Isopentenyl diphosphate <=> Dimethylallyl diphosphate. Reaction R01123.

Glycine cleavage system (module M00621, complete in this genome):
1) Glycine + Lipoylprotein <=> [Protein]-S8-aminomethyldihydrolipoyllysine + CO2 (R03425, EC 1.4.4.2). Catalysed by glycine cleavage system P protein (glycine dehydrogenase): LI67_019570.
2) [Protein]-S8-aminomethyldihydrolipoyllysine + Tetrahydrofolate <=> Dihydrolipoylprotein + 5,10-Methylenetetrahydrofolate + Ammonia (R04125, EC 2.1.2.10). Catalysed by glycine cleavage system T protein (aminomethyltransferase): gcvT (LI67_019580).
3) Dihydrolipoylprotein <=> Lipoylprotein. Dihydrolipoylprotein + NAD+ <=> Lipoylprotein + NADH + H+ (R03815, EC 1.8.1.4). Catalysed by dihydrolipoyl dehydrogenase: LI67_004780.
4) From the substrate of step 2: Glycine + Tetrahydrofolate <=> Ammonia + 5,10-Methylenetetrahydrofolate. Glycine + Tetrahydrofolate + NAD+ <=> 5,10-Methylenetetrahydrofolate + Ammonia + CO2 + NADH + H+ (R01221, EC 1.4.1.27). Catalysed by glycine cleavage system P protein (glycine dehydrogenase): LI67_019570; dihydrolipoyl dehydrogenase: LI67_004780; glycine cleavage system T protein (aminomethyltransferase): gcvT; glycine cleavage system H protein: LI67_019575.

Pyruvate oxidation, pyruvate => acetyl-CoA (module M00307, complete in this genome):
1) Pyruvate + Thiamin diphosphate => 2-(alpha-Hydroxyethyl)thiamine diphosphate. Pyruvate + Thiamin diphosphate <=> 2-(alpha-Hydroxyethyl)thiamine diphosphate + CO2 (R00014, EC 1.2.4.1, 2.2.1.6). Catalysed by pyruvate dehydrogenase E1 component: aceE (LI67_004770); acetolactate synthase I/II/III large subunit: LI67_001055, LI67_004585, LI67_006600, LI67_023625; acetolactate synthase I/III small subunit: LI67_001060, ilvH; acetolactate synthase II small subunit: ilvM.
2) 2-(alpha-Hydroxyethyl)thiamine diphosphate + Enzyme N6-(lipoyl)lysine <=> [Dihydrolipoyllysine-residue acetyltransferase] S-acetyldihydrolipoyllysine + Thiamin diphosphate (R03270, EC 1.2.4.1). Catalysed by pyruvate dehydrogenase E1 component: aceE.
3) [Dihydrolipoyllysine-residue acetyltransferase] S-acetyldihydrolipoyllysine => Acetyl-CoA + Enzyme N6-(dihydrolipoyl)lysine. Acetyl-CoA + Enzyme N6-(dihydrolipoyl)lysine <=> CoA + [Dihydrolipoyllysine-residue acetyltransferase] S-acetyldihydrolipoyllysine (R02569, EC 2.3.1.12). Catalysed by pyruvate dehydrogenase E2 component (dihydrolipoyllysine-residue acetyltransferase): aceF (LI67_004775).
* Alternative to steps 1-3: Pyruvate <=> Acetyl-CoA. Pyruvate + CoA + NAD+ <=> Acetyl-CoA + CO2 + NADH + H+ (R00209, EC 1.2.1.104). Catalysed by pyruvate dehydrogenase E1 component: aceE; dihydrolipoyl dehydrogenase: LI67_004780; pyruvate dehydrogenase E2 component (dihydrolipoyllysine-residue acetyltransferase): aceF. Alternatively: 2 Reduced ferredoxin + Acetyl-CoA + CO2 + 2 H+ <=> 2 Oxidized ferredoxin + Pyruvate + CoA (R01196, EC 1.2.7.1). Catalysed by pyruvate-ferredoxin/flavodoxin oxidoreductase: LI67_013735. Alternatively: Pyruvate + CoA + Oxidized flavodoxin <=> Acetyl-CoA + CO2 + Reduced flavodoxin (R10866, EC 1.2.8.1). Catalysed by pyruvate-ferredoxin/flavodoxin oxidoreductase: LI67_013735.
4) Enzyme N6-(dihydrolipoyl)lysine <=> Enzyme N6-(lipoyl)lysine. Reaction R07618 (LI67_004780), as in step 6 of module M00009.

Serine biosynthesis, glycerate-3P => serine (module M00020, complete in this genome):
1) 3-Phospho-D-glycerate <=> 3-Phosphonooxypyruvate. 3-Phospho-D-glycerate + NAD+ <=> 3-Phosphonooxypyruvate + NADH + H+ (R01513, EC 1.1.1.95). Catalysed by D-3-phosphoglycerate dehydrogenase / 2-oxoglutarate reductase: LI67_019615, LI67_022895.
2) 3-Phosphonooxypyruvate <=> O-Phospho-L-serine. O-Phospho-L-serine + 2-Oxoglutarate <=> 3-Phosphonooxypyruvate + L-Glutamate (R04173, EC 2.6.1.52). Catalysed by phosphoserine aminotransferase: LI67_008370.
3) O-Phospho-L-serine <=> L-Serine. O-Phospho-L-serine + H2O <=> L-Serine + Orthophosphate (R00582, EC 3.1.3.3). Catalysed by phosphoserine phosphatase: serB (LI67_004230).

Phenylalanine biosynthesis, chorismate => phenylpyruvate => phenylalanine (module M00024, complete in this genome):
1) Chorismate <=> Prephenate (R01715, EC 5.4.99.5). Catalysed by chorismate mutase / prephenate dehydratase: pheA (LI67_018235); chorismate mutase / prephenate dehydrogenase: tyrA (LI67_018245).
2) Prephenate <=> Phenylpyruvate. Prephenate <=> Phenylpyruvate + H2O + CO2 (R01373, EC 4.2.1.51). Catalysed by chorismate mutase / prephenate dehydratase: pheA.
3) Phenylpyruvate <=> L-Phenylalanine. L-Phenylalanine + 2-Oxoglutarate <=> Phenylpyruvate + L-Glutamate (R00694, EC 2.6.1.1, 2.6.1.57). Catalysed by aspartate aminotransferase: LI67_008470; aromatic-amino-acid transaminase: LI67_002500.

Tyrosine biosynthesis, chorismate => HPP => tyrosine (module M00025, complete in this genome):
1) Chorismate <=> Prephenate. Reaction R01715 (pheA, tyrA), as in step 1 of module M00024.
2) Prephenate <=> 3-(4-Hydroxyphenyl)pyruvate. Prephenate + NAD+ <=> 3-(4-Hydroxyphenyl)pyruvate + CO2 + NADH + H+ (R01728, EC 1.3.1.12). Catalysed by chorismate mutase / prephenate dehydrogenase: tyrA.
3) 3-(4-Hydroxyphenyl)pyruvate <=> L-Tyrosine. L-Tyrosine + 2-Oxoglutarate <=> 3-(4-Hydroxyphenyl)pyruvate + L-Glutamate (R00734, EC 2.6.1.1, 2.6.1.57). Catalysed by aspartate aminotransferase: LI67_008470; aromatic-amino-acid transaminase: LI67_002500.

Adenine ribonucleotide biosynthesis, IMP => ADP,ATP (module M00049, complete in this genome):
1) IMP <=> N6-(1,2-Dicarboxyethyl)-AMP. GTP + IMP + L-Aspartate <=> GDP + Orthophosphate + N6-(1,2-Dicarboxyethyl)-AMP (R01135, EC 6.3.4.4). Catalysed by adenylosuccinate synthase: LI67_003150.
2) N6-(1,2-Dicarboxyethyl)-AMP <=> AMP. N6-(1,2-Dicarboxyethyl)-AMP <=> Fumarate + AMP (R01083, EC 4.3.2.2). Catalysed by adenylosuccinate lyase: LI67_009840.
3) AMP <=> ADP. ATP + AMP <=> 2 ADP (R00127, EC 2.7.4.3). Catalysed by adenylate kinase: adk (LI67_006180).
4) ADP <=> ATP. Reaction R00331.

Pentose phosphate pathway, non-oxidative phase, fructose-6P => ribose-5P (module M00007, complete in this genome):
1) D-Fructose 6-phosphate + D-Glyceraldehyde 3-phosphate <=> D-Erythrose 4-phosphate + D-Xylulose 5-phosphate (R01067, EC 2.2.1.1). Catalysed by transketolase: LI67_017400.
2) D-Erythrose 4-phosphate + D-Fructose 6-phosphate <=> Sedoheptulose 7-phosphate + D-Glyceraldehyde 3-phosphate. Sedoheptulose 7-phosphate + D-Glyceraldehyde 3-phosphate <=> D-Erythrose 4-phosphate + D-Fructose 6-phosphate (R08575, EC 2.2.1.2). Catalysed by transaldolase: LI67_004330.
3) Sedoheptulose 7-phosphate + D-Glyceraldehyde 3-phosphate <=> D-Ribose 5-phosphate + D-Xylulose 5-phosphate (R01641, EC 2.2.1.1). Catalysed by transketolase: LI67_017400.
4) D-Xylulose 5-phosphate <=> D-Ribulose 5-phosphate. Reaction R01529.
5) D-Ribulose 5-phosphate <=> D-Ribose 5-phosphate. Reaction R01056.

Proline biosynthesis, glutamate => proline (module M00015, complete in this genome):
1) L-Glutamate <=> L-Glutamyl 5-phosphate. ATP + L-Glutamate <=> ADP + L-Glutamyl 5-phosphate (R00239, EC 2.7.2.11). Catalysed by glutamate 5-kinase: LI67_005370.
2) L-Glutamyl 5-phosphate <=> L-Glutamate 5-semialdehyde. L-Glutamate 5-semialdehyde + Orthophosphate + NADP+ <=> L-Glutamyl 5-phosphate + NADPH + H+ (R03313, EC 1.2.1.41). Catalysed by glutamate-5-semialdehyde dehydrogenase: LI67_005375.
3) L-Glutamate 5-semialdehyde <=> (S)-1-Pyrroline-5-carboxylate. L-Glutamate 5-semialdehyde <=> (S)-1-Pyrroline-5-carboxylate + H2O (R03314). Non-enzymatic.
4) (S)-1-Pyrroline-5-carboxylate <=> L-Proline. L-Proline + NADP+ <=> (S)-1-Pyrroline-5-carboxylate + NADPH + H+ (R01251, EC 1.5.1.2). Catalysed by pyrroline-5-carboxylate reductase: LI67_005685.

Assimilatory sulfate reduction, sulfate => H2S (module M00176, complete in this genome):
1) Sulfate <=> Adenylyl sulfate. ATP + Sulfate <=> Diphosphate + Adenylyl sulfate (R00529, EC 2.7.7.4). Catalysed by sulfate adenylyltransferase subunit 1: cysN (LI67_019040).
2) Adenylyl sulfate <=> 3'-Phosphoadenylyl sulfate. ATP + Adenylyl sulfate <=> ADP + 3'-Phosphoadenylyl sulfate (R00509, EC 2.7.1.25). Catalysed by adenylylsulfate kinase: LI67_019035.
3) 3'-Phosphoadenylyl sulfate <=> Sulfite. Reaction R02021.
4) Sulfite <=> Hydrogen sulfide. Hydrogen sulfide + 3 NADP+ + 3 H2O <=> Sulfite + 3 NADPH + 3 H+ (R00858, EC 1.8.1.2). Catalysed by sulfite reductase (NADPH) flavoprotein alpha-component: cysJ (LI67_019070).

Ascorbate degradation, ascorbate => D-xylulose-5P (module M00550, complete in this genome):
1) Ascorbate <=> L-Ascorbate 6-phosphate. Reaction R07671.
2) L-Ascorbate 6-phosphate <=> 3-Dehydro-L-gulonate 6-phosphate. Reaction R07677.
3) 3-Dehydro-L-gulonate 6-phosphate <=> L-Xylulose 5-phosphate. 3-Dehydro-L-gulonate 6-phosphate + H+ <=> L-Xylulose 5-phosphate + CO2 (R07125, EC 4.1.1.85). Catalysed by 3-dehydro-L-gulonate-6-phosphate decarboxylase: sgbH (LI67_001680), ulaD (LI67_003225).
4) L-Xylulose 5-phosphate <=> L-Ribulose 5-phosphate. L-Ribulose 5-phosphate <=> L-Xylulose 5-phosphate (R03244, EC 5.1.3.22). Catalysed by L-ribulose-5-phosphate 3-epimerase: LI67_003230.
5) L-Ribulose 5-phosphate <=> D-Xylulose 5-phosphate (R05850, EC 5.1.3.4). Catalysed by L-ribulose-5-phosphate 4-epimerase: araD (LI67_001670), araD (LI67_003235), araD (LI67_004505).

Betaine biosynthesis, choline => betaine (module M00555, complete in this genome):
1) Choline <=> Betaine aldehyde. Choline + Acceptor <=> Betaine aldehyde + Reduced acceptor (R01025, EC 1.1.99.1). Catalysed by choline dehydrogenase: LI67_006670.
2) Betaine aldehyde <=> Betaine. Betaine aldehyde + NAD+ + H2O <=> Betaine + NADH + 2 H+ (R02565, EC 1.2.1.8). Catalysed by betaine-aldehyde dehydrogenase: LI67_006675. Alternatively: Betaine aldehyde + NADP+ + H2O <=> Betaine + NADPH + 2 H+ (R02566, EC 1.2.1.8). Catalysed by betaine-aldehyde dehydrogenase: LI67_006675.

Galactose degradation, Leloir pathway, galactose => alpha-D-glucose-1P (module M00632, complete in this genome):
1) D-Galactose <=> alpha-D-Galactose (R10619, EC 5.1.3.3). Catalysed by aldose 1-epimerase: galM (LI67_007445).
2) alpha-D-Galactose <=> alpha-D-Galactose 1-phosphate. ATP + alpha-D-Galactose <=> ADP + alpha-D-Galactose 1-phosphate (R01092, EC 2.7.1.6). Catalysed by galactokinase: LI67_007450.
3) alpha-D-Galactose 1-phosphate + UDP-glucose <=> UDP-alpha-D-galactose + D-Glucose 1-phosphate. UDP-glucose + alpha-D-Galactose 1-phosphate <=> D-Glucose 1-phosphate + UDP-alpha-D-galactose (R00955, EC 2.7.7.12). Catalysed by UDPglucose--hexose-1-phosphate uridylyltransferase: LI67_007455.
4) UDP-alpha-D-galactose <=> UDP-glucose. Reaction R00291.

Dissimilatory nitrate reduction, nitrate => ammonia (module M00530, complete in this genome):
1) Nitrate <=> Nitrite. Nitrite + Acceptor + H2O <=> Nitrate + Reduced acceptor (R00798, EC 1.7.99.-). Catalysed by nitrate reductase / nitrite oxidoreductase, alpha subunit: narZ (LI67_013120), narZ (LI67_014075); nitrate reductase / nitrite oxidoreductase, beta subunit: narH (LI67_013125), narH (LI67_014070); assimilatory nitrate reductase catalytic subunit: LI67_013095; nitrate reductase gamma subunit: narI (LI67_013135), narI (LI67_014060). Alternatively: Nitrate + Hydroquinone <=> Nitrite + Quinone + H2O (R09497, EC 1.7.5.1). Catalysed by nitrate reductase / nitrite oxidoreductase, alpha subunit: narZ; nitrate reductase / nitrite oxidoreductase, beta subunit: narH; nitrate reductase gamma subunit: narI.
2) Nitrite <=> Ammonia. Ammonia + 3 NAD+ + 2 H2O <=> Nitrite + 3 NADH + 3 H+ (R00787, EC 1.7.1.15). Catalysed by nitrite reductase (NADH) small subunit: nirD (LI67_022430).

Trehalose biosynthesis, D-glucose-1P => trehalose (module M00565, complete in this genome):
1) D-Glucose 1-phosphate <=> ADP-glucose. ATP + D-Glucose 1-phosphate <=> Diphosphate + ADP-glucose (R00948, EC 2.7.7.27). Catalysed by glucose-1-phosphate adenylyltransferase: glgC (LI67_022650).
2) ADP-glucose <=> Amylose. ADP-glucose + Amylose <=> ADP + Amylose (R02421, EC 2.4.1.21). Catalysed by starch synthase: glgA (LI67_022645).
3) Amylose <=> Starch. Reaction R02110.
4) Starch <=> Maltodextrin. Reaction R11261.
5) Maltodextrin <=> 1-alpha-D-[(1->4)-alpha-D-Glucosyl](n-1)-alpha-D-glucopyranoside. Reaction R01824.
6) 1-alpha-D-[(1->4)-alpha-D-Glucosyl](n-1)-alpha-D-glucopyranoside <=> alpha,alpha-Trehalose. 1-alpha-D-[(1->4)-alpha-D-Glucosyl](n-1)-alpha-D-glucopyranoside + H2O <=> alpha,alpha-Trehalose + Maltodextrin (R11256, EC 3.2.1.141). Catalysed by maltooligosyltrehalose trehalohydrolase: LI67_014485.

Leucine biosynthesis, 2-oxoisovalerate => 2-oxoisocaproate (module M00432, complete in this genome):
1) 3-Methyl-2-oxobutanoic acid + Acetyl-CoA <=> alpha-Isopropylmalate. alpha-Isopropylmalate + CoA <=> Acetyl-CoA + 3-Methyl-2-oxobutanoic acid + H2O (R01213, EC 2.3.3.13). Catalysed by 2-isopropylmalate synthase: LI67_004575, LI67_018665.
2) alpha-Isopropylmalate => (2R,3S)-3-Isopropylmalate. alpha-Isopropylmalate <=> 2-Isopropylmaleate + H2O (R03968, EC 4.2.1.33). Catalysed by 3-isopropylmalate/(R)-2-methylmalate dehydratase small subunit: leuD (LI67_004560). Then: (2R,3S)-3-Isopropylmalate <=> 2-Isopropylmaleate + H2O (R04001, EC 4.2.1.33). Catalysed by 3-isopropylmalate/(R)-2-methylmalate dehydratase small subunit: leuD.
3) (2R,3S)-3-Isopropylmalate <=> 4-Methyl-2-oxopentanoate. Reaction R04426 then R01652.

Phosphatidylethanolamine (PE) biosynthesis, PA => PS => PE (module M00093, complete in this genome):
1) Phosphatidate <=> CDP-diacylglycerol. CTP + Phosphatidate <=> Diphosphate + CDP-diacylglycerol (R01799, EC 2.7.7.41). Catalysed by phosphatidate cytidylyltransferase: cdsA (LI67_005030).
2) CDP-diacylglycerol <=> Phosphatidylserine. CDP-diacylglycerol + L-Serine <=> CMP + Phosphatidylserine (R01800, EC 2.7.8.8). Catalysed by CDP-diacylglycerol---serine O-phosphatidyltransferase: pssA (LI67_018175).
3) Phosphatidylserine <=> Phosphatidylethanolamine. Phosphatidylserine <=> Phosphatidylethanolamine + CO2 (R02055, EC 4.1.1.65). Catalysed by phosphatidylserine decarboxylase: psd (LI67_003065).

Arginine biosynthesis, ornithine => arginine (module M00844, complete in this genome):
1) Carbamoyl phosphate + L-Ornithine <=> L-Citrulline. Carbamoyl phosphate + L-Ornithine <=> Orthophosphate + L-Citrulline (R01398, EC 2.1.3.3). Catalysed by ornithine carbamoyltransferase: LI67_003545, LI67_003590.
2) L-Citrulline + L-Aspartate <=> N-(L-Arginino)succinate. ATP + L-Citrulline + L-Aspartate <=> AMP + Diphosphate + N-(L-Arginino)succinate (R01954, EC 6.3.4.5). Catalysed by argininosuccinate synthase: LI67_021335.
3) N-(L-Arginino)succinate <=> L-Arginine + Fumarate. N-(L-Arginino)succinate <=> Fumarate + L-Arginine (R01086, EC 4.3.2.1). Catalysed by argininosuccinate lyase: LI67_023715.

Cysteine biosynthesis, serine => cysteine (module M00021, complete in this genome):
1) L-Serine <=> O-Acetyl-L-serine. L-Serine + Acetyl-CoA <=> O-Acetyl-L-serine + CoA (R00586, EC 2.3.1.30). Catalysed by serine O-acetyltransferase: cysE (LI67_001580).
2) O-Acetyl-L-serine + Hydrogen sulfide <=> L-Cysteine. O-Acetyl-L-serine + Hydrogen sulfide <=> L-Cysteine + Acetate (R00897, EC 2.5.1.47). Catalysed by cysteine synthase: LI67_005990, LI67_017310.

Glutathione biosynthesis, glutamate => glutathione (module M00118, complete in this genome):
1) L-Glutamate <=> gamma-L-Glutamyl-L-cysteine. ATP + L-Glutamate + L-Cysteine <=> ADP + Orthophosphate + gamma-L-Glutamyl-L-cysteine (R00894, EC 6.3.2.2). Catalysed by glutamate---cysteine ligase: LI67_018680.
2) gamma-L-Glutamyl-L-cysteine <=> Glutathione. ATP + gamma-L-Glutamyl-L-cysteine + Glycine <=> ADP + Orthophosphate + Glutathione (R00497, EC 6.3.2.3). Catalysed by glutathione synthase: LI67_019745.

Entner-Doudoroff pathway, glucose-6P => glyceraldehyde-3P + pyruvate (module M00008, complete in this genome):
1) beta-D-Glucose 6-phosphate <=> D-Glucono-1,5-lactone 6-phosphate. Reaction R02736.
2) D-Glucono-1,5-lactone 6-phosphate <=> 6-Phospho-D-gluconate. D-Glucono-1,5-lactone 6-phosphate + H2O <=> 6-Phospho-D-gluconate (R02035, EC 3.1.1.31). Catalysed by 6-phosphogluconolactonase: LI67_007500.
3) 6-Phospho-D-gluconate <=> 2-Dehydro-3-deoxy-6-phospho-D-gluconate. Reaction R02036.
4) 2-Dehydro-3-deoxy-6-phospho-D-gluconate <=> D-Glyceraldehyde 3-phosphate + Pyruvate (R05605, EC 4.1.2.14). Catalysed by 2-dehydro-3-deoxyphosphogluconate aldolase / (4S)-4-hydroxy-2-oxoglutarate aldolase: LI67_012345.

Phosphate acetyltransferase-acetate kinase pathway, acetyl-CoA => acetate (module M00579, complete in this genome):
1) Acetyl-CoA <=> Acetyl phosphate. Acetyl-CoA + Orthophosphate <=> CoA + Acetyl phosphate (R00230, EC 2.3.1.8). Catalysed by phosphate acetyltransferase: LI67_016645.
2) Acetyl phosphate <=> Acetate. ATP + Acetate <=> ADP + Acetyl phosphate (R00315, EC 2.7.2.1). Catalysed by acetate kinase: LI67_016640.

Glycogen degradation, glycogen => glucose-6P (module M00855, complete in this genome):
1) Starch <=> D-Glucose 1-phosphate. Starch + Orthophosphate <=> Amylose + D-Glucose 1-phosphate (R02111, EC 2.4.1.1). Catalysed by glycogen phosphorylase: LI67_022605, LI67_022640; 4-alpha-glucanotransferase: malQ (LI67_022600).
2) D-Glucose 1-phosphate <=> D-Glucose 6-phosphate (R08639, EC 5.4.2.2). Catalysed by phosphoglucomutase: LI67_007195.

Proline degradation, proline => glutamate (module M00970, complete in this genome):
1) L-Proline <=> (S)-1-Pyrroline-5-carboxylate. L-Proline + Quinone <=> (S)-1-Pyrroline-5-carboxylate + Hydroquinone (R01253, EC 1.5.5.2). Catalysed by RHH-type transcriptional regulator, proline utilization regulon repressor / proline dehydrogenase / delta 1-pyrroline-5-carboxylate dehydrogenase: putA (LI67_009270).
2) (S)-1-Pyrroline-5-carboxylate <=> L-Glutamate 5-semialdehyde. L-Glutamate 5-semialdehyde <=> (S)-1-Pyrroline-5-carboxylate + H2O (R03314). Non-enzymatic.
3) L-Glutamate 5-semialdehyde <=> L-Glutamate. L-Glutamate 5-semialdehyde + NADP+ + H2O <=> L-Glutamate + NADPH + H+ (R13148, EC 1.2.1.88). Catalysed by RHH-type transcriptional regulator, proline utilization regulon repressor / proline dehydrogenase / delta 1-pyrroline-5-carboxylate dehydrogenase: putA.

Tetrahydrofolate biosynthesis, GTP => THF (module M00126, partly present):
1) GTP <=> Formamidopyrimidine nucleoside triphosphate. Reaction R00428 (folE), as in step 1 of module M00988.
2) Formamidopyrimidine nucleoside triphosphate <=> 2,5-Diaminopyrimidine nucleoside triphosphate. Reaction R05046 (folE), as in step 2 of module M00988.
3) 2,5-Diaminopyrimidine nucleoside triphosphate <=> 2,5-Diamino-6-(5'-triphosphoryl-3',4'-trihydroxy-2'-oxopentyl)-amino-4-oxopyrimidine. Reaction R05048 (folE), as in step 3 of module M00988.
4) 2,5-Diamino-6-(5'-triphosphoryl-3',4'-trihydroxy-2'-oxopentyl)-amino-4-oxopyrimidine <=> 7,8-Dihydroneopterin 3'-triphosphate. Reaction R04639 (folE), as in step 4 of module M00988.
5) 7,8-Dihydroneopterin 3'-triphosphate <=> Dihydroneopterin phosphate. Reaction R04638.
6) Dihydroneopterin phosphate <=> 7,8-Dihydroneopterin. Reaction R04621.
7) 7,8-Dihydroneopterin <=> 6-(Hydroxymethyl)-7,8-dihydropterin. 7,8-Dihydroneopterin <=> Glycolaldehyde + 6-(Hydroxymethyl)-7,8-dihydropterin (R03504, EC 4.1.2.25). Catalysed by 7,8-dihydroneopterin aldolase/epimerase/oxygenase: folB (LI67_020765).
8) 6-(Hydroxymethyl)-7,8-dihydropterin <=> 6-Hydroxymethyl-7,8-dihydropterin diphosphate. ATP + 6-(Hydroxymethyl)-7,8-dihydropterin <=> AMP + 6-Hydroxymethyl-7,8-dihydropterin diphosphate (R03503, EC 2.7.6.3). Catalysed by 2-amino-4-hydroxy-6-hydroxymethyldihydropteridine diphosphokinase: LI67_004875.
9) From the product of step 7: 6-(Hydroxymethyl)-7,8-dihydropterin <=> Dihydropteroate. 6-(Hydroxymethyl)-7,8-dihydropterin + 4-Aminobenzoate <=> Dihydropteroate + H2O (R03066, EC 2.5.1.15). Catalysed by dihydropteroate synthase: folP (LI67_021355).
10) From the product of step 8: 6-Hydroxymethyl-7,8-dihydropterin diphosphate <=> Dihydropteroate. 6-Hydroxymethyl-7,8-dihydropterin diphosphate + 4-Aminobenzoate <=> Diphosphate + Dihydropteroate (R03067, EC 2.5.1.15). Catalysed by dihydropteroate synthase: folP.
11) Dihydropteroate <=> Dihydrofolate. Reaction R02237.
12) Dihydrofolate <=> Tetrahydrofolate. Tetrahydrofolate + NAD+ <=> Dihydrofolate + NADH + H+ (R00936, EC 1.5.1.3). Catalysed by dihydrofolate reductase: folA (LI67_004440). Alternatively: Tetrahydrofolate + NADP+ <=> Dihydrofolate + NADPH + H+ (R00939, EC 1.5.1.3). Catalysed by dihydrofolate reductase: folA.

Pentose phosphate pathway (Pentose phosphate cycle) (module M00004, partly present):
1) beta-D-Glucose 6-phosphate <=> D-Glucono-1,5-lactone 6-phosphate. Reaction R02736 or R10907.
2) D-Glucono-1,5-lactone 6-phosphate <=> 6-Phospho-D-gluconate. Reaction R02035 (LI67_007500), as in step 2 of module M00008.
3) 6-Phospho-D-gluconate <=> D-Ribulose 5-phosphate. 6-Phospho-D-gluconate + NADP+ <=> D-Ribulose 5-phosphate + CO2 + NADPH + H+ (R01528, EC 1.1.1.44). Catalysed by 6-phosphogluconate dehydrogenase: LI67_011390. Alternatively: 6-Phospho-D-gluconate + NAD+ <=> D-Ribulose 5-phosphate + CO2 + NADH + H+ (R10221, EC 1.1.1.343). Catalysed by 6-phosphogluconate dehydrogenase: LI67_011390.
4) D-Ribulose 5-phosphate <=> D-Xylulose 5-phosphate. Reaction R01529.
5) From the product of step 3: D-Ribulose 5-phosphate <=> D-Ribose 5-phosphate. Reaction R01056.
